EMBL GEMs Bacteroides neonati MS4: Citric Acid Cycle
Organism: Bacteroides neonati MS4
7 reactions and 8 genes.
The model file names no subsystems; reactions are grouped by the subsystem or pathway that their identifiers have in BiGG, VMH, KEGG or MetaCyc, so a group may be only a fragment of its pathway.

- Fumarate + H2O <-> L-Malate in the cytosol. Fumarase (EC 4.2.1.2), encoded by WP_042373396.1.
- L-Malate + Nicotinamide adenine dinucleotide <-> H+ + Nicotinamide adenine dinucleotide - reduced + Oxaloacetate in the cytosol. Malate dehydrogenase (EC 1.1.1.37), encoded by WP_042373104.1.
- Acetyl-CoA + H2O + Oxaloacetate -> Citrate + Coenzyme A + H+ in the cytosol. Citrate synthase (EC 2.3.3.3), encoded by WP_042371156.1.
- Citrate <-> Isocitrate in the cytosol. Aconitase (EC 4.2.1.3), encoded by WP_042371153.1.
- Isocitrate + Nicotinamide adenine dinucleotide phosphate <-> 2-Oxoglutarate + CO2 + Nicotinamide adenine dinucleotide phosphate - reduced in the cytosol. Isocitrate dehydrogenase (NADP) (EC 1.1.1.42), encoded by WP_042371155.1.
- 2-Oxoglutarate + H+ -> CO2 + Succinic semialdehyde in the cytosol. 2 oxoglutarate decarboxylase (EC 4.1.1.71), encoded by WP_042367818.1.
- ATP + Coenzyme A + Succinate <-> ADP + Phosphate + Succinyl-CoA in the cytosol. Succinyl-CoA synthetase (ADP-forming) (EC 6.2.1.5), encoded by WP_042370428.1 and WP_042370430.1.

Genes: WP_042371153.1, WP_042371156.1, WP_042373396.1, WP_042371155.1, WP_042373104.1, WP_042367818.1, WP_042370428.1, WP_042370430.1